One subsystem of Streptococcus_criceti_MAG_02_testmultiplegenomes (TheMEMOLab/SalmonMicrobialGenomeAtlas_SMGA), a genome-scale metabolic model of Streptococcus criceti: 5 reactions.

1. Cobinamide adenyltransferase, EC 2.5.1.17
   ATP + Cobinamide + proton ⇌ Adenosyl cobinamide + triphosphate(5-)  (cytosol)

2. Adenosyl cobinamide kinase, EC 2.7.1.156
   Adenosyl cobinamide + ATP → Adenosyl cobinamide phosphate + ADP + proton  (cytosol)

3. Adenosyl cobinamide phosphate guanyltransferase, EC 2.7.7.62
   Adenosyl cobinamide phosphate + GTP + proton → Adenosine-GDP-cobinamide + Diphosphate  (cytosol)

4. Adenosylcobalamin 5-phosphate synthase, EC 2.7.8.26
   Adenosine-GDP-cobinamide + N1-(alpha-D-ribosyl)-5,6-dimethylbenzimidazole → Adenosylcobalamin + GMP + proton  (cytosol)

5. alpha-ribazole 5-phosphate phosphatase, EC 3.1.3.73
   N1-(5-Phospho-alpha-D-ribosyl)-5,6-dimethylbenzimidazole + Water → hydrogenphosphate + N1-(alpha-D-ribosyl)-5,6-dimethylbenzimidazole  (cytosol)

Subsystem: Vitamin B12 metabolism